One subsystem of m9-EX_glc_e7.44-imipenem_7minContext_Model (extrevaro/e-merlin), a genome-scale metabolic model of Pseudomonas putida KT2440: 14 reactions and 19 genes.
The model file names no subsystems; reactions are grouped by the subsystem or pathway that their identifiers have in BiGG, VMH, KEGG or MetaCyc, so a group may be only a fragment of its pathway.

reaction | equation | compartment | EC | gene rule | PMID
Aspartate kinase | ATP C10H12N5O13P3 + L-Aspartate <=> 4-Phospho-L-aspartate + ADP C10H12N5O10P2 | cytosol | 2.7.2.4 | PP_4473 | -
Aspartate-semialdehyde dehydrogenase | L-Aspartate 4-semialdehyde + NADP+ + Phosphate <=> 4-Phospho-L-aspartate + H+ + NADPH | cytosol | 1.2.1.11 | PP_1989 | -
Homoserine dehydrogenase (NADPH) | L-Homoserine + NADP+ <=> L-Aspartate 4-semialdehyde + H+ + NADPH | cytosol | 1.1.1.3 | PP_0664 or PP_1470 | -
Dihydrodipicolinate synthase | L-Aspartate 4-semialdehyde + Pyruvate => 2,3-Dihydrodipicolinate + H+ + 2 H2O | cytosol | - | PP_1237 | -
Dihydrodipicolinate reductase (NADPH) | 2,3-Dihydrodipicolinate + H+ + NADPH => NADP+ + 2,3,4,5-Tetrahydrodipicolinate | cytosol | 1.3.1.26 | PP_4725 | -
Tetrahydrodipicolinate succinylase | H2O + Succinyl-CoA + 2,3,4,5-Tetrahydrodipicolinate => CoA + N-Succinyl-2-L-amino-6-oxoheptanedioate | cytosol | 2.3.1.117 | PP_1530 | -
Succinyldiaminopimelate transaminase | 2-Oxoglutarate + N-Succinyl-LL-2,6-diaminoheptanedioate <=> L-Glutamate + N-Succinyl-2-L-amino-6-oxoheptanedioate | cytosol | 2.6.1.17 | PP_1588 or PP_4481 | -
Succinyl-diaminopimelate desuccinylase | H2O + N-Succinyl-LL-2,6-diaminoheptanedioate => LL-2,6-Diaminoheptanedioate + Succinate | cytosol | 3.5.1.18 | PP_1525 | -
Diaminopimelate epimerase | LL-2,6-Diaminoheptanedioate <=> Meso-2,6-Diaminoheptanedioate | cytosol | 5.1.1.7 | PP_3790 or PP_5228 | -
Diaminopimelate decarboxylase | Meso-2,6-Diaminoheptanedioate + H+ => CO2 + L-Lysine | cytosol | 4.1.1.20 | PP_2077 or PP_5227 | -
Lysine decarboxylase | H+ + L-Lysine => 1,5-Diaminopentane + CO2 | cytosol | 4.1.1.18 | PP_4140 | -
Threonine synthase | H2O + O-Phospho-L-homoserine => Phosphate + L-Threonine | cytosol | 4.2.3.1 | PP_0662 or PP_1471 | -
Threonine aldolase | L-Threonine <=> Acetaldehyde + Glycine | cytosol | 4.1.2.48, 4.1.2.5 | PP_0321 | -
L-allo-threonine dehydrogenase | L-Allo-threonine + NADP+ <=> L-2-Amino-3-oxobutanoate + H+ + NADPH | cytosol | 1.1.1.381 | PP_4862 | -

Genes: PP_1989, PP_4473, PP_4725, PP_1237, PP_0664, PP_1470, PP_4140, PP_1525, PP_1588, PP_4481, PP_1530, PP_0321, PP_0662, PP_1471, PP_4862, PP_2077, PP_5227, PP_3790, PP_5228

Subsystem: Threonine and Lysine Metabolism